One subsystem of AGORA2 Rhodococcus rhodochrous ATCC 17895, a genome-scale metabolic model of Rhodococcus rhodochrous ATCC 17895, version 2.01: 10 reactions and 9 genes.

1. 1,4-beta-D-Glucan glucohydrolase, EC 3.2.1.21
   cellobiose + H2O -> 2 D-glucose  (cytosol)
   Genes: L299_RS0119120 or L299_RS0110580

2. beta-glucosidase (methyl-alpha-D-glucoside), EC 3.2.1.21
   H2O + alpha-Methyl-D-glucoside <-> D-glucose + methanol  (cytosol)
   Genes: L299_RS0119120 or L299_RS0110580

3. beta-glucosidase, EC 3.2.1.21
   H2O + beta-Methylglucoside <-> D-glucose + methanol  (cytosol)
   Genes: L299_RS0110580 or L299_RS0119120

4. beta-fructofuranosidase, EC 3.2.1.26
   H2O + Sucrose 6-phosphate -> D-Fructose + D-Glucose 6-phosphate  (cytosol)

5. alpha,alpha-trehalose-phosphate synthase (UDP-forming), EC 2.4.1.15
   D-Glucose 6-phosphate + UDPglucose -> H+ + alpha,alpha-Trehalose 6-phosphate + UDP  (cytosol)
   Genes: L299_RS0109590 or L299_RS0123165

6. trehalose-phosphatase, EC 3.1.3.12
   H2O + alpha,alpha-Trehalose 6-phosphate -> phosphate + Trehalose  (cytosol)
   Genes: L299_RS0121840 or L299_RS0120820 or L299_RS0110350

7. Alpha, Alpha-Trehalase, EC 3.2.1.28
   H2O + Trehalose -> 2 D-glucose  (cytosol)

8. glycogen phosphorylase
   Glycogen + phosphate -> D-Glucose 1-phosphate  (cytosol)
   Genes: L299_RS0107905

9. Alpha-Glucosidase, EC 3.2.1.20
   H2O + Maltose -> 2 D-glucose  (cytosol)
   Genes: L299_RS0119015

10. maltose-6-phosphate hydrolase, EC 3.2.1.122
   H2O + Maltose 6-phosphate -> D-Glucose 6-phosphate + D-glucose  (cytosol)

Genes: L299_RS0119120, L299_RS0110580, L299_RS0107905, L299_RS0119015, L299_RS0121840, L299_RS0120820, L299_RS0110350, L299_RS0109590, L299_RS0123165

Subsystem: Starch and sucrose metabolism